One subsystem of AGORA2 Streptococcus pneumoniae GA16242, a genome-scale metabolic model of Streptococcus pneumoniae GA16242, version 2.01: 19 reactions and 21 genes.

1. Methyltransferase, EC 2.1.1.-
   5 Methyltetrahydropteroyltri L glutamate + S-Adenosyl-L-homocysteine + H+ ⇌ S-Adenosyl-L-methionine + Tetrahydropteroyltri L glutamate  (cytosol)
   Genes: SPAR39_RS05905
   MetaNetX MNXR29256

2. S-adenosylhomocysteine nucleosidase reversible, EC 3.2.2.9
   S-Adenosyl-L-homocysteine + H2O ⇌ Adenine + S-Ribosyl-L-homocysteine  (cytosol)
   Genes: SPAR39_RS07795 and SPAR39_RS07795
   MetaNetX MNXR579

3. S-ribosylhomocysteine cleavage enzyme, EC 4.4.1.21
   S-Ribosyl-L-homocysteine → 4,5-dihydroxy-2,3-pentanedione + L-homocysteine  (cytosol)
   Genes: SPAR39_RS04790
   MetaNetX MNXR4623

4. O-Acetyl-L-homoserine acetate-lyase, EC 2.5.1.49
   O-Acetyl-L-homoserine + Reduced thioredoxin + thiosulfate(2-) ⇌ Acetate + H+ + L-homocysteine + Sulfite + Oxidized thioredoxin  (cytosol)
   Genes: SPAR39_RS08620 or SPAR39_RS14560
   MetaNetX MNXR93985

5. cysteine synthase (Thiosulfate), EC 2.5.1.47
   O-Acetyl-L-serine + Reduced thioredoxin + thiosulfate(2-) ⇌ Acetate + L-cysteine + H+ + Sulfite + Oxidized thioredoxin  (cytosol)
   Genes: SPAR39_RS13550
   MetaNetX MNXR82091

6. Cysteine Desulfhydrase, EC 4.4.1.1
   L-cysteine + H2O → Hydrogen sulfide + Ammonium + Pyruvate  (cytosol)
   Genes: SPAR39_RS06295
   MetaNetX MNXR82085

7. cysteine synthase, EC 2.5.1.47
   O-Acetyl-L-serine + Hydrogen sulfide → Acetate + L-cysteine + H+  (cytosol)
   Genes: 760780.3.2137_5.peg
   MetaNetX MNXR30965

8. O-Acetyl-L-homoserine succinate-lyase (adding cysteine), EC 2.5.1.48
   O-Acetyl-L-homoserine + L-cysteine → Acetate + L-cystathionine + H+  (cytosol)
   Genes: 760780.3.1460.peg
   MetaNetX MNXR79604

9. cystathionine b-lyase, EC 4.4.1.8
   L-cystathionine + H2O → L-homocysteine + Ammonium + Pyruvate  (cytosol)
   Genes: 760780.3.1459_18.peg or 760780.3.669_18.peg
   MetaNetX MNXR93712

10. Cystathionine Beta-Synthase, EC 4.2.1.22
   L-homocysteine + L-serine → L-cystathionine + H2O  (cytosol)
   Genes: 760780.3.2137_5.peg
   Rhea 10115; KEGG R01290; MetaNetX MNXR97019

11. O-succinylhomoserine lyase reversible, EC 4.2.99.9
   L-cysteine + O-Succinyl-L-homoserine ⇌ L-cystathionine + H+ + Succinate  (cytosol)
   Genes: SPAR39_RS10040
   MetaNetX MNXR15065

12. 5 methyltetrahydropteroyltriglutamate homocysteine S methyltransferase, EC 2.1.1.14
   5 Methyltetrahydropteroyltri L glutamate + L-homocysteine → L-methionine + Tetrahydropteroyltri L glutamate  (cytosol)
   Genes: 760780.3.585_18.peg
   MetaNetX MNXR7613

13. Methionine Adenosyltransferase, EC 2.5.1.6
   ATP + H2O + L-methionine → S-Adenosyl-L-methionine + phosphate + Diphosphate  (cytosol)
   Genes: SPAR39_RS06680
   Rhea 21083; KEGG R00177; MetaNetX MNXR101407

14. L-methionine-S-oxide reductase, reversible, EC 1.8.4.13, 1.8.4.14
   L-Methionine Sulfoxide + Reduced thioredoxin ⇌ H2O + L-methionine + Oxidized thioredoxin  (cytosol)
   Genes: SPAR39_RS06230 or SPAR39_RS09280
   MetaNetX MNXR83306

15. O-succinylhomoserine lyase (H2S), irreversible, EC 4.2.99.9
   Hydrogen sulfide + O-Succinyl-L-homoserine → H+ + L-homocysteine + Succinate  (cytosol)
   Genes: SPAR39_RS14560 or SPAR39_RS08620
   MetaNetX MNXR32404

16. homoserine O-succinyltransferase, EC 2.3.1.46
   L-homoserine + Succinyl-CoA → CoA + O-Succinyl-L-homoserine  (cytosol)
   Genes: 760780.3.1513.peg
   MetaNetX MNXR3051

17. O-succinylhomoserine lyase (elimination)
   H2O + O-Succinyl-L-homoserine → 2-Oxobutanoate + H+ + Ammonium + Succinate  (cytosol)
   Genes: SPAR39_RS10040

18. Serine acetyltransferase (EC 2.3.1.30)
   Acetyl-CoA + L-serine → O-Acetyl-L-serine + CoA  (cytosol)
   Genes: 760780.3.2017_3.peg or 760780.3.588_1.peg
   MetaNetX MNXR4808

19. L-Serine Ammonia-Lyase Ec:4.3.1.17
   L-serine → Ammonium + Pyruvate  (cytosol)
   Genes: SPAR39_RS03760 and SPAR39_RS03755
   MetaNetX MNXR84190

Subsystem: Methionine and cysteine metabolism